A KEGG organism pathway
Organism: Xanthomonas sp. CPBF 426 (Prokaryotes > Bacteria > other Gammaproteobacteria > Xanthomonas)
Projected from a reference pathway through KEGG orthologs, so not all of it need apply to this organism.
Only part of this genome's gene assignments is listed here.

[Reaction sequence 1 (genes listed for only part of it)]
Step 1: alpha-D-Glucose => alpha-D-Glucose 6-phosphate. ATP + alpha-D-Glucose <=> ADP + alpha-D-Glucose 6-phosphate (R01786, EC 2.7.1.2). Catalysed by glucokinase: XSP_002914.
Step 2: alpha-D-Glucose 6-phosphate <=> D-Fructose 6-phosphate (R13199, EC 5.3.1.9). Catalysed by glucose-6-phosphate isomerase: pgi (XSP_001847).
Step 3: D-Fructose 6-phosphate => D-Fructose 1,6-bisphosphate. Reaction R00756 or R05805.
Step 4: D-Fructose 1,6-bisphosphate <=> Glycerone phosphate + D-Glyceraldehyde 3-phosphate. Reaction R01068.
Step 5: Glycerone phosphate <=> D-Glyceraldehyde 3-phosphate. D-Glyceraldehyde 3-phosphate <=> Glycerone phosphate (R01015, EC 5.3.1.1). Catalysed by triosephosphate isomerase (TIM): XSP_002544.
Step 6: D-Glyceraldehyde 3-phosphate <=> 3-Phospho-D-glyceroyl phosphate. D-Glyceraldehyde 3-phosphate + Orthophosphate + NAD+ <=> 3-Phospho-D-glyceroyl phosphate + NADH + H+ (R01061, EC 1.2.1.12). Catalysed by glyceraldehyde 3-phosphate dehydrogenase (phosphorylating): gap (XSP_003076).
Step 7: 3-Phospho-D-glyceroyl phosphate <=> 3-Phospho-D-glycerate. ATP + 3-Phospho-D-glycerate <=> ADP + 3-Phospho-D-glyceroyl phosphate (R01512, EC 2.7.2.3). Catalysed by phosphoglycerate kinase: XSP_003072.
Step 8: 3-Phospho-D-glycerate <=> 2-Phospho-D-glycerate. 2-Phospho-D-glycerate <=> 3-Phospho-D-glycerate (R01518, EC 5.4.2.11). Catalysed by 2,3-bisphosphoglycerate-dependent phosphoglycerate mutase: gpmA (XSP_002697).
Step 9: 2-Phospho-D-glycerate <=> Phosphoenolpyruvate. 2-Phospho-D-glycerate <=> Phosphoenolpyruvate + H2O (R00658, EC 4.2.1.11). Catalysed by enolase 1/2/3: eno (XSP_001778).
Step 10: Phosphoenolpyruvate => Pyruvate. ATP + Pyruvate <=> ADP + Phosphoenolpyruvate (R00200, EC 2.7.1.40). Catalysed by pyruvate kinase: pyk (XSP_003070).

[Further reactions]
Pyruvate + Thiamin diphosphate => 2-(alpha-Hydroxyethyl)thiamine diphosphate. Pyruvate + Thiamin diphosphate <=> 2-(alpha-Hydroxyethyl)thiamine diphosphate + CO2 (R00014, EC 1.2.4.1). Catalysed by pyruvate dehydrogenase E1 component: aceE (XSP_000579).
2-(alpha-Hydroxyethyl)thiamine diphosphate + Enzyme N6-(lipoyl)lysine <=> [Dihydrolipoyllysine-residue acetyltransferase] S-acetyldihydrolipoyllysine + Thiamin diphosphate (R03270, EC 1.2.4.1). Catalysed by pyruvate dehydrogenase E1 component: aceE.
Enzyme N6-(dihydrolipoyl)lysine <=> Enzyme N6-(lipoyl)lysine. Enzyme N6-(dihydrolipoyl)lysine + NAD+ <=> Enzyme N6-(lipoyl)lysine + NADH + H+ (R07618, EC 1.8.1.4). Catalysed by dihydrolipoyl dehydrogenase: lpdA (XSP_001573), lpdA (XSP_003395).
beta-D-Glucose => beta-D-Glucose 6-phosphate. ATP + beta-D-Glucose <=> ADP + beta-D-Glucose 6-phosphate (R01600, EC 2.7.1.2). Catalysed by glucokinase: XSP_002914.
alpha-D-Glucose 6-phosphate <=> beta-D-Glucose 6-phosphate (R02739, EC 5.1.3.15, 5.3.1.9). Catalysed by glucose-6-phosphate 1-epimerase: XSP_004052; glucose-6-phosphate isomerase: pgi.
alpha-D-Glucose 6-phosphate <=> beta-D-Fructose 6-phosphate (R02740, EC 5.3.1.9). Catalysed by glucose-6-phosphate isomerase: pgi.
Acetate => Acetyl-CoA. ATP + Acetate + CoA <=> AMP + Diphosphate + Acetyl-CoA (R00235, EC 6.2.1.1). Catalysed by acetyl-CoA synthetase: acs (XSP_003951).
Ethanol <=> Acetaldehyde. Ethanol + NAD+ <=> Acetaldehyde + NADH + H+ (R00754, EC 1.1.1.1). Catalysed by alcohol dehydrogenase, propanol-preferring: XSP_000480.
D-Glucose 1-phosphate <=> alpha-D-Glucose 6-phosphate (R00959, EC 5.4.2.2). Catalysed by phosphomannomutase / phosphoglucomutase: XSP_003320, XSP_003754.

Name of this pathway: Glycolysis / Gluconeogenesis - Xanthomonas sp. CPBF 426
KEGG pathway xaz00010
Class: Metabolism > Carbohydrate metabolism

[Modules complete in this genome]
Glycolysis, core module involving three-carbon compounds (M00002)
Glycolysis (Embden-Meyerhof pathway), glucose => pyruvate (M00001)
